H. lacustris strain haep (asaldivar93/haematococcus_lacustris): G_Cofactor recycling
Organism: an organism or community that the file does not name
4 reactions and 2 genes.

reaction | equation | compartment | EC | gene rule | PMID
ferrocytochrome c recycle, chloroplast | 2 Ferricytochrome c + Nicotinamide adenine dinucleotide - reduced ⇌ 2 Ferrocytochrome c + H+ + Nicotinamide adenine dinucleotide | chloroplast | - | - | -
ferrocytochrome b5 recycle, cytosol | 2 Ferricytochrome b5 + Nicotinamide adenine dinucleotide - reduced ⇌ 2 Ferrocytochrome b5 + H+ + Nicotinamide adenine dinucleotide | cytoplasm | - | - | -
electron transfer flavoprotein | Electron transfer flavoprotein oxidized + Flavin adenine dinucleotide reduced → Electron transfer flavoprotein reduced + Flavin adenine dinucleotide oxidized | mitochondrion | - | KAL6753258.1 | -
Electron transfer flavoprotein-ubiquinone oxidoreductase | Electron transfer flavoprotein reduced + Ubiquinone → Electron transfer flavoprotein oxidized + Ubiquinol | mitochondrion | - | KAL6746459.1 | -